Path2Models BMID000000141609: Betalain biosynthesis
Organism: Rhizobium loti (strain MAFF303099)
4 reactions and 3 genes.
The model assigns no subsystems; reactions are grouped by the KEGG pathway of their KEGG reaction, so a group may be only a fragment of its pathway. Arrows are two-way because the pipeline did not curate directions.

1. R08827
   H(+) + H2O + Dopaxanthin ⇌ Betalamic acid + L-dopa zwitterion  (intracellular)
   KEGG R08827

2. R08825
   H(+) + H2O + Portulacaxanthin II ⇌ Betalamic acid + L-tyrosine zwitterion  (intracellular)
   KEGG R08825

3. R08835
   H(+) + Miraxanthin-V + H2O ⇌ dopamine + Betalamic acid  (intracellular)
   KEGG R08835

4. 3,4-Dihydroxy-L-phenylalanine carboxy-lyase, EC 4.1.1.25, 4.1.1.28
   H(+) + L-dopa zwitterion ⇌ CO(2) + dopamine  (intracellular)
   Genes: mll0712 or MetaCyc_GJ9L_576_MONOMER or MetaCyc_GJ9L_3619_MONOMER
   KEGG R02080